Gut microbiome atlas model msp_0468: Fatty acid biosynthesis
Organism: Firmicutes bacterium CAG:41 / [Clostridium] sp. 2789STDY5834935 & sp. 2789STDY5608853 (metagenomic species pangenome msp_0468)
41 reactions.
The model file names no subsystems; reactions are grouped by the subsystem or pathway that their identifiers have in BiGG, VMH, KEGG or MetaCyc, so a group may be only a fragment of its pathway.

1. Acetyl-CoA:carbon-dioxide ligase (ADP-forming) (rxn00533), EC 6.4.1.2
   ATP + Acetyl-CoA + H2CO3 <-> ADP + Phosphate + H+ + Malonyl-CoA  (cytosol)

2. malonyl-ACP:[acyl-carrier-protein] transferase (rxn05465), EC 2.3.1.0, 2.3.1.39, 2.3.1.85, 2.3.1.86
   Malonyl-CoA + ACP <-> CoA + Malonyl-acyl-carrierprotein-  (cytosol)

3. Octanoyl-[acyl-carrier protein]:malonyl-[acyl-carrier-protein] (rxn05343), EC 2.3.1.41, 2.3.1.85, 2.3.1.86, 2.3.1.179, 2.3.1.180
   H+ + Octanoyl-ACP + Malonyl-acyl-carrierprotein- -> CO2 + 3-oxodecanoyl-acp + ACP  (cytosol)

4. (3R)-3-Hydroxydecanoyl-[acyl-carrier-protein]:NADP+ oxidoreductase (rxn05338), EC 1.1.1.100, 2.3.1.85, 2.3.1.86
   NADPH + H+ + 3-oxodecanoyl-acp -> NADP + (R)-3-Hydroxydecanoyl-[acyl-carrier protein]  (cytosol)

5. (3R)-3-Hydroxybutanoyl-[acyl-carrier-protein] hydro-lyase (rxn05333), EC 2.3.1.85, 2.3.1.86, 4.2.1.58, 4.2.1.60, 4.2.1.61
   (R)-3-Hydroxydecanoyl-[acyl-carrier protein] <-> H2O + (2E)-Decenoyl-[acp]  (cytosol)

6. Decanoyl-[acyl-carrier protein]:malonyl-CoA (rxn05327), EC 1.3.1.9, 2.3.1.86
   NADH + H+ + (2E)-Decenoyl-[acp] -> NAD + Decanoyl-ACP  (cytosol)

7. Decanoyl-[acyl-carrier protein]:malonyl-[acyl-carrier-protein] (rxn05348), EC 2.3.1.41, 2.3.1.85, 2.3.1.86, 2.3.1.179, 2.3.1.180
   H+ + Decanoyl-ACP + Malonyl-acyl-carrierprotein- -> CO2 + 3-oxododecanoyl-acp + ACP  (cytosol)

8. (3R)-3-Hydroxydodecanoyl-[acyl-carrier-protein]:NADP+ oxidoreductase (rxn05340), EC 1.1.1.100, 2.3.1.85, 2.3.1.86
   NADPH + H+ + 3-oxododecanoyl-acp -> NADP + D-3-Hydroxydodecanoyl-[acp]  (cytosol)

9. (3R)-3-Hydroxybutanoyl-[acyl-carrier-protein] hydro-lyase (rxn05331), EC 2.3.1.85, 2.3.1.86, 4.2.1.58, 4.2.1.60, 4.2.1.61
   D-3-Hydroxydodecanoyl-[acp] <-> H2O + (2E)-Dodecenoyl-[acp]  (cytosol)

10. Dodecanoyl-[acyl-carrier protein]:malonyl-CoA (rxn05324), EC 1.3.1.9, 2.3.1.86
   NADH + H+ + (2E)-Dodecenoyl-[acp] -> NAD + Dodecanoyl-ACP  (cytosol)

11. dodecanoyl-[acyl-carrier-protein]:malonyl-[acyl-carrier-protein] (rxn05345), EC 2.3.1.41, 2.3.1.85, 2.3.1.86, 2.3.1.179, 2.3.1.180
   H+ + Dodecanoyl-ACP + Malonyl-acyl-carrierprotein- -> CO2 + 3-oxotetradecanoyl-acp + ACP  (cytosol)

12. (3R)-3-Hydroxytetradecanoyl-[acyl-carrier-protein]:NADP+ (rxn05342), EC 1.1.1.100, 2.3.1.85, 2.3.1.86
   NADPH + H+ + 3-oxotetradecanoyl-acp -> NADP + HMA  (cytosol)

13. (3R)-3-Hydroxypalmitoyl-[acyl-carrier-protein] hydro-lyase (rxn05335), EC 2.3.1.85, 2.3.1.86, 4.2.1.61
   HMA <-> H2O + (2E)-Tetradecenoyl-[acp]  (cytosol)

14. Tetradecanoyl-[acyl-carrier protein]:malonyl-CoA (rxn05323), EC 1.3.1.9, 2.3.1.86
   NADH + H+ + (2E)-Tetradecenoyl-[acp] -> NAD + Myristoyl-ACP  (cytosol)

15. Tetradecanoyl-[acyl-carrier protein]:malonyl-[acyl-carrier-protein] (rxn05344), EC 2.3.1.41, 2.3.1.85, 2.3.1.86, 2.3.1.179, 2.3.1.180
   H+ + Myristoyl-ACP + Malonyl-acyl-carrierprotein- -> CO2 + 3-oxohexadecanoyl-acp + ACP  (cytosol)

16. (3R)-3-Hydroxypalmitoyl-[acyl-carrier-protein]:NADP+ oxidoreductase (rxn05336), EC 1.1.1.100, 2.3.1.85, 2.3.1.86
   NADPH + H+ + 3-oxohexadecanoyl-acp -> NADP + R-3-hydroxypalmitoyl-acyl-carrierprotein-  (cytosol)

17. (3R)-3-Hydroxypalmitoyl-[acyl-carrier-protein] hydro-lyase (rxn05332), EC 2.3.1.85, 2.3.1.86, 4.2.1.61
   R-3-hydroxypalmitoyl-acyl-carrierprotein- <-> H2O + (2E)-Hexadecenoyl-[acp]  (cytosol)

18. Hexadecanoyl-[acyl-carrier protein]:malonyl-CoA (rxn05328), EC 1.3.1.9, 2.3.1.86
   NADH + H+ + (2E)-Hexadecenoyl-[acp] -> NAD + hexadecanoyl-acp  (cytosol)

19. Oleoyl-[acyl-carrier-protein] hydrolase (rxn06033), EC 2.3.1.85, 3.1.2.14
   H2O + hexadecanoyl-acp -> H+ + Palmitate + ACP  (cytosol)

20. Palmitate:CoA ligase (AMP-forming) (rxn00947), EC 6.2.1.3
   ATP + CoA + H+ + Palmitate -> PPi + AMP + Palmitoyl-CoA  (cytosol)

21. fatty-acyl-ACP hydrolase (rxn08434), EC 3.1.2.14
   H2O + Myristoyl-ACP -> H+ + Myristic acid + ACP  (cytosol)

22. Dodecanoyl-[acyl-carrier-protein] hydrolase (rxn06556), EC 3.1.2.21, 3.1.2.14
   H2O + Dodecanoyl-ACP -> H+ + ddca + ACP  (cytosol)

23. fatty-acyl-ACP hydrolase (rxn08433), EC 3.1.2.14, 3.1.2.-
   H2O + Decanoyl-ACP -> H+ + Decanoate + ACP  (cytosol)

24. butyryl-[acyl-carrier protein]:malonyl-[acyl-carrier-protein] (rxn05346), EC 2.3.1.41, 2.3.1.85, 2.3.1.86, 2.3.1.179, 2.3.1.180
   H+ + Butyryl-ACP + Malonyl-acyl-carrierprotein- -> CO2 + 3-Oxohexanoyl-[acp] + ACP  (cytosol)

25. (3R)-3-Hydroxyhexanoyl-[acyl-carrier-protein]:NADP+ oxidoreductase (rxn05337), EC 1.1.1.100, 2.3.1.85, 2.3.1.86
   NADPH + H+ + 3-Oxohexanoyl-[acp] -> NADP + D-3-Hydroxyhexanoyl-[acp]  (cytosol)

26. (3R)-3-Hydroxybutanoyl-[acyl-carrier-protein] hydro-lyase (rxn05330), EC 2.3.1.85, 2.3.1.86, 4.2.1.58
   D-3-Hydroxyhexanoyl-[acp] <-> H2O + (2E)-Hexenoyl-[acp]  (cytosol)

27. Hexanoyl-[acyl-carrier protein]:malonyl-CoA (rxn05326), EC 1.3.1.9, 2.3.1.86
   NADH + H+ + (2E)-Hexenoyl-[acp] -> NAD + Hexanoyl-ACP  (cytosol)

28. hexanoyl-[acyl-carrier protein]:malonyl-[acyl-carrier-protein] (rxn05350), EC 2.3.1.41, 2.3.1.85, 2.3.1.86, 2.3.1.179, 2.3.1.180
   H+ + Hexanoyl-ACP + Malonyl-acyl-carrierprotein- -> CO2 + 3-oxooctanoyl-acp + ACP  (cytosol)

29. (3R)-3-Hydroxyoctanoyl-[acyl-carrier-protein]:NADP+ oxidoreductase (rxn05341), EC 1.1.1.100, 2.3.1.85, 2.3.1.86
   NADPH + H+ + 3-oxooctanoyl-acp -> NADP + (R)-3-Hydroxyoctanoyl-[acyl-carrier protein]  (cytosol)

30. (3R)-3-Hydroxybutanoyl-[acyl-carrier-protein] hydro-lyase (rxn05334), EC 2.3.1.85, 2.3.1.86, 4.2.1.58, 4.2.1.59, 4.2.1.61
   (R)-3-Hydroxyoctanoyl-[acyl-carrier protein] <-> H2O + (2E)-Octenoyl-[acp]  (cytosol)

31. Octanoyl-[acyl-carrier protein]:malonyl-CoA (rxn05325), EC 1.3.1.9, 2.3.1.86
   NADH + H+ + (2E)-Octenoyl-[acp] -> NAD + Octanoyl-ACP  (cytosol)

32. fatty-acyl-ACP hydrolase (rxn08438), EC 3.1.2.14, 3.1.2.-
   H2O + Octanoyl-ACP -> H+ + octanoate + ACP  (cytosol)

33. Acyl-[acyl-carrier-protein]:malonyl-[acyl-carrier-protein] (rxn05347), EC 2.3.1.41, 2.3.1.85, 2.3.1.86, 2.3.1.179, 2.3.1.180
   H+ + Malonyl-acyl-carrierprotein- + Acetyl-ACP -> CO2 + Acetoacetyl-ACP + ACP  (cytosol)

34. (3R)-3-Hydroxybutanoyl-[acyl-carrier protein]:NADP+ oxidoreductase (rxn05339), EC 1.1.1.100, 2.3.1.85, 2.3.1.86
   NADP + (R)-3-Hydroxybutanoyl-[acyl-carrier protein] <-> NADPH + H+ + Acetoacetyl-ACP  (cytosol)

35. (3R)-3-Hydroxybutanoyl-[acyl-carrier-protein] hydro-lyase (rxn05329), EC 4.2.1.58
   (R)-3-Hydroxybutanoyl-[acyl-carrier protein] <-> H2O + But-2-enoyl-[acyl-carrier protein]  (cytosol)

36. Butyryl-[acyl-carrier protein]:malonyl-CoA (rxn05322), EC 1.3.1.9, 2.3.1.86
   NADH + H+ + But-2-enoyl-[acyl-carrier protein] -> NAD + Butyryl-ACP  (cytosol)

37. Oleoyl-[acyl-carrier-protein] hydrolase (rxn06251), EC 3.1.2.14
   H2O + Octadecenoyl-ACP -> H+ + Oleate + ACP  (cytosol)

38. 3oxoacyl-acp reductase (c18:0) (rxn07577), EC 1.1.1.100
   NADPH + H+ + 3-Oxostearoyl-[acp] -> NADP + 3-Hydroxystearoyl-[acp]  (cytosol)

39. 3hydroxyacyl-acp dehydratase (c18:0) (rxn07578), EC 4.2.1.-
   H2O + (2E)-Octadecenoyl-[acp] -> 3-Hydroxystearoyl-[acp]  (cytosol)

40. rxn07579, EC 1.3.1.-
   NADH + H+ + (2E)-Octadecenoyl-[acp] -> NAD + Stearoyl-[acyl-carrier protein]  (cytosol)

41. fatty-acyl-ACP hydrolase (rxn09456), EC 3.1.2.14
   H2O + Octadecanoyl-ACP -> H+ + ocdca + ACP  (cytosol)